SRR9274673.asm1 (Gibbons-Lab/2021_microbiome_course_data): Membrane Lipid Metabolism
Organism: an organism or community that the file does not name
36 reactions and 15 genes.
The model file names no subsystems; reactions are grouped by the subsystem or pathway that their identifiers have in BiGG, VMH, KEGG or MetaCyc, so a group may be only a fragment of its pathway.

1. Acetyl-CoA C-acyltransferase (tetradecanoyl-CoA) (r), EC 2.3.1.155, 2.3.1.16, 2.3.1.9
   Acetyl-CoA + Tetradecanoyl-CoA (n-C14:0CoA) <=> 3-Oxohexadecanoyl-CoA + CoA  (cytosol)
   Rhea 18161, 18162; KEGG R03991; MetaNetX MNXR95203

2. Acetyl-CoA carboxylase, EC 6.4.1.2
   Acetyl-CoA + ATP + Bicarbonate => ADP + H+ + Malonyl CoA + Phosphate  (cytosol)
   Genes: k141_123_110 or k141_123_111 or k141_315_180 or k141_67_27 or k141_67_28 or (k141_123_109 and k141_67_27) or (k141_123_110 and k141_67_28) or (k141_161_17 and k141_67_27) or (k141_67_27 and k141_67_28) or (k141_67_27 and k141_67_29) or (k141_161_17 and k141_67_27 and k141_67_29)
   Rhea 11308, 11309; KEGG R00742; MetaNetX MNXR95219

3. Malonyl-CoA-ACP transacylase, EC 2.3.1.-, 2.3.1.0, 2.3.1.39, 2.3.1.85, 2.3.1.86
   Acyl carrier protein + Malonyl CoA <=> CoA + Malonyl-[acyl-carrier protein]  (cytosol)
   Genes: k141_315_313 or (k141_133_25 and k141_315_313)
   KEGG R01626; MetaNetX MNXR101421

4. Acyl-CoA dehydrogenase (hexanoyl-CoA), EC 1.3.99.3
   FAD + Hexanoyl-CoA (n-C6:0CoA) <=> FADH2 + Trans-Hex-2-enoyl-CoA  (cytosol)
   Genes: k141_303_58
   MetaNetX MNXR95303

5. 3-hydroxyacyl-CoA dehydratase (3-hydroxyhexanoyl-CoA), EC 4.2.1.17, 4.2.1.74
   (S)-3-Hydroxyhexanoyl-CoA <=> H2O + Trans-Hex-2-enoyl-CoA  (cytosol)
   Genes: k141_78_59
   Rhea 30547, 30548; KEGG R04749; MetaNetX MNXR97886

6. Acyl-CoA dehydrogenase (octanoyl-CoA), EC 1.3.3.6, 1.3.8.7, 1.3.8.8, 1.3.99.-, 1.3.99.3
   FAD + Octanoyl-CoA (n-C8:0CoA) <=> FADH2 + Trans-Oct-2-enoyl-CoA  (cytosol)
   Genes: k141_303_58
   Rhea 30943, 30944; KEGG R03777; MetaNetX MNXR95304

7. 3-hydroxyacyl-CoA dehydratase (3-hydroxyoctanoyl-CoA), EC 4.2.1.17, 4.2.1.74
   (S)-3-Hydroxyoctanoyl-CoA <=> H2O + Trans-Oct-2-enoyl-CoA  (cytosol)
   Genes: k141_78_59
   Rhea 31199, 31200; KEGG R04746; MetaNetX MNXR97888

8. Acyl-CoA dehydrogenase (decanoyl-CoA), EC 1.3.99.3
   Decanoyl-CoA (n-C10:0CoA) + FAD <=> Trans-Dec-2-enoyl-CoA + FADH2  (cytosol)
   Genes: k141_303_58
   MetaNetX MNXR95298

9. 3-hydroxyacyl-CoA dehydratase (3-hydroxydecanoyl-CoA), EC 4.2.1.17, 4.2.1.74
   (S)-3-Hydroxydecanoyl-CoA <=> Trans-Dec-2-enoyl-CoA + H2O  (cytosol)
   Genes: k141_78_59
   Rhea 31191, 31192; KEGG R04744; MetaNetX MNXR97889

10. Acyl-CoA dehydrogenase (dodecanoyl-CoA), EC 1.3.3.6, 1.3.8.7, 1.3.8.8, 1.3.99.-, 1.3.99.3
   Dodecanoyl-CoA (n-C12:0CoA) + FAD <=> Trans-Dodec-2-enoyl-CoA + FADH2  (cytosol)
   Genes: k141_303_58
   Rhea 31039, 31040; KEGG R03857; MetaNetX MNXR95299

11. 3-hydroxyacyl-CoA dehydratase (3-hydroxydodecanoyl-CoA), EC 4.2.1.17, 4.2.1.74
   (S)-3-Hydroxydodecanoyl-CoA <=> Trans-Dodec-2-enoyl-CoA + H2O  (cytosol)
   Genes: k141_78_59
   Rhea 31075, 31076; KEGG R04170; MetaNetX MNXR97890

12. Acyl-CoA dehydrogenase (tetradecanoyl-CoA), EC 1.3.3.6, 1.3.8.7, 1.3.8.8, 1.3.8.9, 1.3.99.-, 1.3.99.3
   FAD + Tetradecanoyl-CoA (n-C14:0CoA) <=> FADH2 + Trans-Tetradec-2-enoyl-CoA  (cytosol)
   Genes: k141_303_58
   Rhea 28358, 28359; KEGG R03990; MetaNetX MNXR95300

13. 3-cis-2-trans-enoyl-CoA isomerase, EC 5.3.3.8
   Tetradecenoyl-CoA (n-C14:1CoA) <=> Trans-Tetradec-2-enoyl-CoA  (cytosol)
   Genes: k141_78_59
   MetaNetX MNXR96940

14. 3-hydroxyacyl-CoA dehydratase (3-hydroxytetradecanoyl-CoA), EC 4.2.1.17, 4.2.1.74
   (S)-3-Hydroxytetradecanoyl-CoA <=> H2O + Trans-Tetradec-2-enoyl-CoA  (cytosol)
   Genes: k141_78_59
   Rhea 31171, 31172; KEGG R04740; MetaNetX MNXR97891

15. Acyl-CoA dehydrogenase (hexadecanoyl-CoA), EC 1.3.3.6, 1.3.8.7, 1.3.8.8, 1.3.8.9, 1.3.99.-, 1.3.99.3
   FAD + Palmitoyl-CoA (n-C16:0CoA) <=> FADH2 + Trans-Hexadec-2-enoyl-CoA  (cytosol)
   Genes: k141_303_58
   Rhea 30747, 30748; KEGG R01279; MetaNetX MNXR95301

16. 3-cis-2-trans-enoyl-CoA isomerase, EC 5.3.3.8
   Hexadecenoyl-CoA (n-C16:1CoA) <=> Trans-Hexadec-2-enoyl-CoA  (cytosol)
   Genes: k141_78_59
   MetaNetX MNXR96941

17. 3-hydroxyacyl-CoA dehydratase (3-hydroxyhexadecanoyl-CoA), EC 4.2.1.17, 4.2.1.74
   (S)-3-Hydroxyhexadecanoyl-CoA <=> H2O + Trans-Hexadec-2-enoyl-CoA  (cytosol)
   Genes: k141_78_59
   Rhea 31163, 31164; KEGG R04738; MetaNetX MNXR97892

18. Acyl-CoA dehydrogenase (octadecanoyl-CoA)
   FAD + Stearoyl-CoA (n-C18:0CoA) <=> FADH2 + Trans-Octadec-2-enoyl-CoA  (cytosol)
   Genes: k141_303_58
   Rhea 40843, 40844; MetaNetX MNXR95317

19. 3-cis-2-trans-enoyl-CoA isomerase, EC 5.3.3.8
   Octadecenoyl-CoA (n-C18:1CoA) <=> Trans-Octadec-2-enoyl-CoA  (cytosol)
   Genes: k141_78_59
   MetaNetX MNXR96942

20. 3-hydroxyacyl-CoA dehydratase (3-hydroxyoctadecanoyl-CoA), EC 4.2.1.134, 4.2.1.17
   (S)-3-Hydroxyoctadecanoyl-CoA <=> H2O + Trans-Octadec-2-enoyl-CoA  (cytosol)
   Genes: k141_78_59
   MetaNetX MNXR97893

21. 3-hydroxyacyl-CoA dehydratase (3-hydroxybutanoyl-CoA), EC 4.2.1.150, 4.2.1.17, 4.2.1.55
   (S)-3-Hydroxybutanoyl-CoA <=> Crotonoyl-CoA + H2O  (cytosol)
   Genes: k141_78_59
   Rhea 26558, 26559; KEGG R03026; MetaNetX MNXR97883

22. Acyl-CoA dehydrogenase (butanoyl-CoA)
   Crotonoyl-CoA + FADH2 => Butanoyl-CoA + FAD  (cytosol)
   Genes: k141_303_58 or k141_303_59 or k141_303_60

23. Acetyl-CoA C-acyltransferase (butanoyl-CoA) (r), EC 2.3.1.16, 2.3.1.9
   Acetyl-CoA + Butanoyl-CoA <=> 3-Oxohexanoyl-CoA + CoA  (cytosol)
   Rhea 31111, 31112; KEGG R01177; MetaNetX MNXR95196

24. Acyl-CoA dehydrogenase (butanoyl-CoA), EC 1.3.3.6, 1.3.8.1, 1.3.8.7, 1.3.99.-, 1.3.99.3
   Butanoyl-CoA + FAD => Crotonoyl-CoA + FADH2  (cytosol)
   Genes: k141_303_58
   Rhea 24004, 24005; KEGG R01175; MetaNetX MNXR95302

25. 3-hydroxyacyl-CoA dehydrogenase (acetoacetyl-CoA), EC 1.1.1.35
   (S)-3-Hydroxybutanoyl-CoA + NAD+ => Acetoacetyl-CoA + H+ + NADH  (cytosol)
   Genes: k141_48_70
   Rhea 30799, 30800; KEGG R01975; MetaNetX MNXR100541

26. 3-hydroxyacyl-CoA dehydrogenase (3-oxohexanoyl-CoA), EC 1.1.1.211, 1.1.1.35
   (S)-3-Hydroxyhexanoyl-CoA + NAD+ => 3-Oxohexanoyl-CoA + H+ + NADH  (cytosol)
   Genes: k141_48_70
   Rhea 31143, 31144; KEGG R04748; MetaNetX MNXR100543

27. 3-hydroxyacyl-CoA dehydrogenase (3-oxooctanoyl-CoA), EC 1.1.1.211, 1.1.1.35
   (S)-3-Hydroxyoctanoyl-CoA + NAD+ => 3-Oxooctanoyl-CoA + H+ + NADH  (cytosol)
   Genes: k141_48_70
   Rhea 31195, 31196; KEGG R04745; MetaNetX MNXR100544

28. 3-hydroxyacyl-CoA dehydrogenase (3-oxodecanoyl-CoA), EC 1.1.1.211, 1.1.1.35
   (S)-3-Hydroxydecanoyl-CoA + NAD+ => 3-Oxodecanoyl-CoA + H+ + NADH  (cytosol)
   Genes: k141_48_70
   Rhea 31187, 31188; KEGG R04743; MetaNetX MNXR100545

29. 3-hydroxyacyl-CoA dehydrogenase (3-oxododecanoyl-CoA), EC 1.1.1.211, 1.1.1.35
   (S)-3-Hydroxydodecanoyl-CoA + NAD+ => 3-Oxododecanoyl-CoA + H+ + NADH  (cytosol)
   Genes: k141_48_70
   Rhea 31179, 31180; KEGG R04741; MetaNetX MNXR100546

30. 3-hydroxyacyl-CoA dehydrogenase (3-oxotetradecanoyl-CoA), EC 1.1.1.211, 1.1.1.35
   (S)-3-Hydroxytetradecanoyl-CoA + NAD+ => 3-Oxotetradecanoyl-CoA + H+ + NADH  (cytosol)
   Genes: k141_48_70
   Rhea 31167, 31168; KEGG R04739; MetaNetX MNXR100547

31. 3-hydroxyacyl-CoA dehydrogenase (3-oxohexadecanoyl-CoA), EC 1.1.1.211, 1.1.1.35
   (S)-3-Hydroxyhexadecanoyl-CoA + NAD+ => 3-Oxohexadecanoyl-CoA + H+ + NADH  (cytosol)
   Genes: k141_48_70
   Rhea 31159, 31160; KEGG R04737; MetaNetX MNXR100548

32. Acetyl-CoA C-acyltransferase (3-oxovaleryl-CoA)
   Acetyl-CoA + Propanoyl-CoA <=> 3-Ocopentanoyl-CoA + CoA  (cytosol)
   MetaNetX MNXR105195

33. 3-hydroxyacyl-CoA dehydrogenase (3-hydroxyacyl-CoA dehydrogenase (3-oxovaleryl-CoA))
   3-Ocopentanoyl-CoA + H+ + NADH <=> 3-Hydroxypentoyl-CoA + NAD+  (cytosol)
   Genes: k141_48_70
   MetaNetX MNXR100745

34. 3-hydroxyacyl-CoA dehydratase (3-hydroxypentanoyl-CoA)
   3-Hydroxypentoyl-CoA <=> H2O + Pent-2-enoyl-CoA  (cytosol)
   Genes: k141_78_59
   MetaNetX MNXR105198

35. 3-hydroxyacyl-CoA dehydrogenase (3-oxooctadecanoyl-CoA), peroxisomal, EC 1.1.1.35
   3-Oxooctadecanoyl-CoA + H+ + NADH <=> (S)-3-Hydroxyoctadecanoyl-CoA + NAD+  (cytosol)
   MetaNetX MNXR100549

36. 3-hydroxyacyl-CoA dehydrogenase (3-oxooctadecanoyl-CoA), EC 1.1.1.35
   (S)-3-Hydroxyoctadecanoyl-CoA + NAD+ => 3-Oxooctadecanoyl-CoA + H+ + NADH  (cytosol)
   Genes: k141_78_59
   MetaNetX MNXR100549